PHAs Metabolism in an organism or community that the file does not name
Subsystem of 709_or_mb1_mdr_rdr_dp_mb2_lib_bz_fix (emmaatlls/git_repository_emma), a genome-scale metabolic model of an organism or community that the file does not name. It holds 11 reactions and 1 gene.
The model file names no subsystems; reactions are grouped by the subsystem or pathway that their identifiers have in BiGG, VMH, KEGG or MetaCyc, so a group may be only a fragment of its pathway.

1. 3 hydroxyacyl Coa dehydratase   3R  3 hydroxynonanoyl CoA
   3 Hydroxynonanoyl CoA <=> H2O + Nona 2 enoyl CoA  (cytosol)
   Genes: BFONLB_04552

2. 3 hydroxyacyl Coa dehydratase   3R  3 hydroxyphenylnonanoyl CoA
   3 Hydroxyphenylnonanoyl CoA <=> H2O + Phenyl nona 2 enoyl CoA  (cytosol)
   Genes: BFONLB_04552

3. 3 hydroxyacyl Coa dehydratase   3R  3 hydroxyphenyloctanoyl CoA
   3 Hydroxyphenyloctanoyl CoA <=> H2O + Phenyl octa 2 enoyl CoA  (cytosol)
   Genes: BFONLB_04552

4. 3 hydroxyacyl Coa dehydratase   3R  3 hydroxyphenylheptanoyl CoA
   3 Hydroxyphenylheptanoyl CoA <=> H2O + Phenyl hepta 2 enoyl CoA  (cytosol)
   Genes: BFONLB_04552

5. 3 hydroxyacyl Coa dehydratase   3R  3 hydroxyphenylhexanoyl CoA
   3 Hydroxyphenylhexanoyl CoA <=> H2O + Phenyl hexa 2 enoyl CoA  (cytosol)
   Genes: BFONLB_04552

6. 3 hydroxyacyl Coa dehydratase   3R  3 hydroxyphenylpentanoyl CoA
   3 Hydroxyphenylpentanoyl CoA <=> H2O + Phenyl pent 2 enoyl CoA  (cytosol)
   Genes: BFONLB_04552

7. 3 hydroxyacyl Coa dehydratase   3R  3 hydroxy 6 acetylthiohexanoyl CoA
   3 Hydroxy 6 acetylthiohexanoyl CoA <=> 6 acetylthiohex 2 enoyl CoA + H2O  (cytosol)
   Genes: BFONLB_04552

8. 3 hydroxyacyl Coa dehydratase   3R  3 hydroxyhexanoyl CoA
   (R)-Hydroxyhexanoyl-CoA <=> H2O + Trans-Hex-2-enoyl-CoA  (cytosol)
   Genes: BFONLB_04552

9. 3 hydroxyacyl Coa dehydratase   3R  3 hydroxyoctanoyl CoA
   (R)-Hydroxyoctanoyl-CoA <=> H2O + Trans-Oct-2-enoyl-CoA  (cytosol)
   Genes: BFONLB_04552

10. 3 hydroxyacyl Coa dehydratase   3R  3 hydroxypentanoyl CoA
   3 Hydroxpypentoyl CoA <=> H2O + Pent-2-enoyl-CoA  (cytosol)
   Genes: BFONLB_04552

11. 3 hydroxyacyl Coa dehydratase   3R  3 hydroxyheptanoyl CoA
   3 Hydroxyheptanoyl CoA <=> H2O + Hep 2 enoyl CoA  (cytosol)
   Genes: BFONLB_04552